Pathway: Valine, leucine and isoleucine biosynthesis - Janthinobacterium sp. Marseille
KEGG pathway mms00290
Organism: Janthinobacterium sp. Marseille (Prokaryotes > Bacteria > Betaproteobacteria > Janthinobacterium)
Genes are placed on KEGG's reference pathway by orthology. The organism may not use every step.
Only part of this genome's gene assignments is listed here.
Class: Metabolism > Amino acid metabolism

Valine/isoleucine biosynthesis, pyruvate => valine / 2-oxobutanoate => isoleucine (module M00019, complete in this genome)
Step 1: Pyruvate => (S)-2-Acetolactate. (S)-2-Acetolactate + CO2 <=> 2 Pyruvate (R00226, EC 2.2.1.6). Catalysed by acetolactate synthase I/II/III large subunit: ilvB (mma_2150); acetolactate synthase I/III small subunit: ilvH (mma_2149).
Step 2: (S)-2-Acetolactate <=> 3-Hydroxy-3-methyl-2-oxobutanoic acid (R05071, EC 1.1.1.86). Catalysed by ketol-acid reductoisomerase: ilvC (mma_2148).
Step 3: 3-Hydroxy-3-methyl-2-oxobutanoic acid <=> (R)-2,3-Dihydroxy-3-methylbutanoate. (R)-2,3-Dihydroxy-3-methylbutanoate + NADP+ <=> 3-Hydroxy-3-methyl-2-oxobutanoic acid + NADPH + H+ (R04440, EC 1.1.1.86). Catalysed by ketol-acid reductoisomerase: ilvC.
- Alternative to steps 2-3: (S)-2-Acetolactate => (R)-2,3-Dihydroxy-3-methylbutanoate. (R)-2,3-Dihydroxy-3-methylbutanoate + NADP+ <=> (S)-2-Acetolactate + NADPH + H+ (R04439, EC 1.1.1.86). Catalysed by ketol-acid reductoisomerase: ilvC.
Step 4: (R)-2,3-Dihydroxy-3-methylbutanoate => 3-Methyl-2-oxobutanoic acid. (R)-2,3-Dihydroxy-3-methylbutanoate <=> 3-Methyl-2-oxobutanoic acid + H2O (R04441, EC 4.2.1.9). Catalysed by dihydroxy-acid dehydratase: ilvD (mma_0652).
Step 5: 3-Methyl-2-oxobutanoic acid => L-Valine. L-Valine + 2-Oxoglutarate <=> 3-Methyl-2-oxobutanoic acid + L-Glutamate (R01214, EC 2.6.1.42). Catalysed by branched-chain amino acid aminotransferase: ilvE (mma_2848).
Step 6: New starting compound: 2-Oxobutanoate => (S)-2-Aceto-2-hydroxybutanoate. Pyruvate + 2-Oxobutanoate <=> (S)-2-Aceto-2-hydroxybutanoate + CO2 (R08648, EC 2.2.1.6). Catalysed by acetolactate synthase I/II/III large subunit: ilvB; acetolactate synthase I/III small subunit: ilvH.
Step 7: (S)-2-Aceto-2-hydroxybutanoate <=> (R)-3-Hydroxy-3-methyl-2-oxopentanoate (R05069, EC 1.1.1.86). Catalysed by ketol-acid reductoisomerase: ilvC.
Step 8: (R)-3-Hydroxy-3-methyl-2-oxopentanoate <=> (R)-2,3-Dihydroxy-3-methylpentanoate. (R)-2,3-Dihydroxy-3-methylpentanoate + NADP+ <=> (R)-3-Hydroxy-3-methyl-2-oxopentanoate + NADPH + H+ (R05068, EC 1.1.1.86). Catalysed by ketol-acid reductoisomerase: ilvC.
Step 9: (R)-2,3-Dihydroxy-3-methylpentanoate => (S)-3-Methyl-2-oxopentanoic acid. (R)-2,3-Dihydroxy-3-methylpentanoate <=> (S)-3-Methyl-2-oxopentanoic acid + H2O (R05070, EC 4.2.1.9). Catalysed by dihydroxy-acid dehydratase: ilvD.
Step 10: (S)-3-Methyl-2-oxopentanoic acid => L-Isoleucine. L-Isoleucine + 2-Oxoglutarate <=> (S)-3-Methyl-2-oxopentanoic acid + L-Glutamate (R02199, EC 2.6.1.42). Catalysed by branched-chain amino acid aminotransferase: ilvE.

Leucine biosynthesis, 2-oxoisovalerate => 2-oxoisocaproate (module M00432, complete in this genome)
Step 1: 3-Methyl-2-oxobutanoic acid + Acetyl-CoA => alpha-Isopropylmalate. alpha-Isopropylmalate + CoA <=> Acetyl-CoA + 3-Methyl-2-oxobutanoic acid + H2O (R01213, EC 2.3.3.13). Catalysed by 2-isopropylmalate synthase: leuA2 (mma_1198), leuA1 (mma_2145).
Step 2: alpha-Isopropylmalate <=> (2R,3S)-3-Isopropylmalate. alpha-Isopropylmalate <=> 2-Isopropylmaleate + H2O (R03968, EC 4.2.1.33). Catalysed by 3-isopropylmalate/(R)-2-methylmalate dehydratase large subunit: leuC1 (mma_2172), leuC2 (mma_2343); 3-isopropylmalate/(R)-2-methylmalate dehydratase small subunit: leuD1 (mma_2170), leuD2 (mma_2344). Then: (2R,3S)-3-Isopropylmalate <=> 2-Isopropylmaleate + H2O (R04001, EC 4.2.1.33). Catalysed by 3-isopropylmalate/(R)-2-methylmalate dehydratase large subunit: leuC1, leuC2; 3-isopropylmalate/(R)-2-methylmalate dehydratase small subunit: leuD1, leuD2.
Step 3: (2R,3S)-3-Isopropylmalate => 4-Methyl-2-oxopentanoate. (2R,3S)-3-Isopropylmalate + NAD+ <=> (2S)-2-Isopropyl-3-oxosuccinate + NADH + H+ (R04426, EC 1.1.1.85). Catalysed by 3-isopropylmalate dehydrogenase: leuB (mma_2169). Then: 4-Methyl-2-oxopentanoate + CO2 <=> (2S)-2-Isopropyl-3-oxosuccinate (R01652). Non-enzymatic.

Isoleucine biosynthesis, pyruvate => 2-oxobutanoate (module M00535, partly present)
Step 1: Pyruvate => (R)-2-Methylmalate. Reaction R07399.
Step 2: (R)-2-Methylmalate => 2-Methylmaleate. (R)-2-Methylmalate <=> 2-Methylmaleate + H2O (R03896, EC 4.2.1.35). Catalysed by 3-isopropylmalate/(R)-2-methylmalate dehydratase large subunit: leuC1, leuC2; 3-isopropylmalate/(R)-2-methylmalate dehydratase small subunit: leuD1, leuD2.
Step 3: 2-Methylmaleate => D-erythro-3-Methylmalate. 2-Methylmaleate + H2O <=> D-erythro-3-Methylmalate (R03898, EC 4.2.1.35). Catalysed by 3-isopropylmalate/(R)-2-methylmalate dehydratase large subunit: leuC1, leuC2; 3-isopropylmalate/(R)-2-methylmalate dehydratase small subunit: leuD1, leuD2.
Step 4: D-erythro-3-Methylmalate => 2-Oxobutanoate. 2-Oxobutanoate + CO2 + NADH + H+ <=> D-erythro-3-Methylmalate + NAD+ (R00994, EC 1.1.1.85). Catalysed by 3-isopropylmalate dehydrogenase: leuB.

Further reactions
- L-Threonine => 2-Oxobutanoate. L-Threonine <=> 2-Oxobutanoate + Ammonia (R00996, EC 4.3.1.19). Catalysed by threonine dehydratase: ilvA (mma_3116).
- 3-Methyl-2-oxobutanoic acid <=> L-Valine. L-Valine + Pyruvate <=> 3-Methyl-2-oxobutanoic acid + L-Alanine (R01215, EC 2.6.1.66). Catalysed by alanine-synthesizing transaminase: aspB1 (mma_1311).
- L-Leucine <=> 4-Methyl-2-oxopentanoate. L-Leucine + 2-Oxoglutarate <=> 4-Methyl-2-oxopentanoate + L-Glutamate (R01090, EC 2.6.1.42). Catalysed by branched-chain amino acid aminotransferase: ilvE.

Modules complete in this genome
- Valine/isoleucine biosynthesis, pyruvate => valine / 2-oxobutanoate => isoleucine (M00019)
- Isoleucine biosynthesis, threonine => 2-oxobutanoate => isoleucine (M00570)
- Leucine biosynthesis, 2-oxoisovalerate => 2-oxoisocaproate (M00432)
